De Novo Triacylglycerol Biosynthesis TG(8:0/19:0/i-20:0) (SMP0037300, PW038203)

Organism: Homo sapiens
Category: Metabolite Pathway / Metabolic

Description
A triglyceride (TG, triacylglycerol, TAG, or triacylglyceride) is an ester derived from glycerol and three fatty acids. Triglycerides are the main constituents of body fat in humans and other animals, as well as vegetable fat. They are also present in the blood to enable the bidirectional transference of adipose fat and blood glucose from the liver, and are a major component of human skin oils. (Wikipedia) De novo biosynthesis of triglycerides is also known as the phosphatidic acid pathway, and it is mainly associated with the liver and adipose tissue. All membrane-localized enzymes are coloured dark green in the image. First, dihydroxyacetone phosphate (or glycerone phosphate) from glycolysis is used by the cytosolic enzyme glycerol-3-phosphate dehydrogenase [NAD(+)] to synthesize sn-glycerol 3-phosphate. Second, the mitochondrial outer membrane enzyme glycerol-3-phosphate acyltransferase esterifies an acyl-group to the sn-1 position of sn-glycerol 3-phosphate to form 1-acyl-sn-glycerol 3-phosphate (lysophosphatidic acid or LPA). The next three steps are localized to the endoplasmic reticulum membrane. The enzyme 1-acyl-sn-glycerol-3-phosphate acyltransferase converts LPA into phosphatidic acid (1,2-diacyl-sn-glycerol 3-phosphate) by esterifying an acyl-group to the sn-2 position of the glycerol backbone. Next, magnesium-dependent phosphatidate phosphatase catalyzes the conversion of phosphatidic acid into diacylglycerol. Last, the enzyme diacylglycerol O-acyltransferase synthesizes triacylglycerol from diacylglycerol and a fatty acyl-CoA.

Reactions
1. NADH + Dihydroxyacetone phosphate + Hydrogen Ion => NAD + Glycerol 3-phosphate; enzyme: Glycerol-3-phosphate dehydrogenase [NAD(+)], cytoplasmic (GPD1)
2. Octanoyl-CoA + Glycerol 3-phosphate => Coenzyme A + LPA(8:0/0:0); enzyme: Glycerol-3-phosphate acyltransferase 1, mitochondrial (GPAM)
3. LPA(8:0/0:0) + Nonadecanoyl-CoA => Coenzyme A + PA(8:0/19:0); enzyme: 1-acyl-sn-glycerol-3-phosphate acyltransferase alpha (AGPAT1)
4. Water + PA(8:0/19:0) => DG(8:0/19:0/0:0) + Phosphate; enzyme: Phosphatidate phosphatase LPIN1 (LPIN1)
5. Isoeicosanoyl-CoA + DG(8:0/19:0/0:0) => Coenzyme A + TG(8:0/19:0/i-20:0); enzyme: Diacylglycerol O-acyltransferase 1 (DGAT1)

Linked pathways
Glycolysis via Dihydroxyacetone phosphate

Proteins
Glycerol-3-phosphate acyltransferase 1, mitochondrial (GPAM, Q9HCL2); Glycerol-3-phosphate dehydrogenase [NAD(+)], cytoplasmic (GPD1, P21695); 1-acyl-sn-glycerol-3-phosphate acyltransferase alpha (AGPAT1, Q99943); Diacylglycerol O-acyltransferase 1 (DGAT1, O75907); Phosphatidate phosphatase LPIN1 (LPIN1, Q14693)

Metabolites
Coenzyme A; DG(8:0/19:0/0:0); Dihydroxyacetone phosphate; Glycerol 3-phosphate; Hydrogen Ion; Isoeicosanoyl-CoA; LPA(8:0/0:0); NAD; NADH; Nonadecanoyl-CoA; Octanoyl-CoA; PA(8:0/19:0); Phosphate; TG(8:0/19:0/i-20:0); Water

References
PMID 18238778, PMID 21873652, PMID 16214399, PMID 8944226, PMID 24549054, PMID 7772607, PMID 14702039, PMID 17974005